KBase model GCF_000815065.1: genome-scale metabolic model of Mesomycoplasma flocculare ATCC 27399

The model has 649 reactions, 647 metabolites and 194 genes. Metabolites by compartment: cytosol 590, extracellular space 57.
The model file names no subsystems; reactions are grouped by the subsystem or pathway that their identifiers have in BiGG, VMH, KEGG or MetaCyc, so a group may be only a fragment of its pathway.

Subsystems (reactions, genes):
- Reactions with no subsystem: 150, 108
- Exchange and demand reactions: 58, 0
- Transport: 33, 9
- Purine metabolism: 32, 9
- Pyrimidine metabolism: 30, 17
- Glycerophospholipid metabolism: 26, 3
- Transport, Inner Membrane: 19, 11
- Porphyrin and chlorophyll metabolism: 16, 1
- Lipopolysaccharide biosynthesis: 16, 0
- Glycolysis / Gluconeogenesis: 13, 12
- Ubiquinone and other terpenoid-quinone biosynthesis: 12, 0
- Nicotinate and nicotinamide metabolism: 11, 7
- Pantothenate and CoA biosynthesis: 11, 1
- Lipopolysaccharide Biosynthesis / Recycling: 10, 0
- Riboflavin metabolism: 9, 1
- Terpenoid backbone biosynthesis: 9, 0
- Pentose phosphate pathway: 7, 7
- Valine, leucine and isoleucine degradation: 7, 0
- Cysteine and methionine metabolism: 6, 3
- Glycine, serine and threonine metabolism: 6, 1
- Alanine, aspartate and glutamate metabolism: 6, 0
- Amino sugar and nucleotide sugar metabolism: 5, 2
- Lysine biosynthesis: 5, 0
- Cofactor and Prosthetic Group Biosynthesis: 5, 0
- Oxidative Phosphorylation: 4, 3
- Propanoate metabolism: 4, 2
- Pyruvate metabolism: 4, 2
- Nitrogen metabolism: 4, 0
- Folate biosynthesis: 4, 0
- Phenylalanine, tyrosine and tryptophan biosynthesis: 4, 0
- Streptomycin biosynthesis: 4, 0
- Fatty acid biosynthesis: 4, 0
- Histidine metabolism: 4, 0
- Vitamin B6 metabolism: 3, 1
- Arginine and proline metabolism: 3, 0
- Valine, leucine and isoleucine biosynthesis: 3, 0
- D-Arginine and D-ornithine metabolism: 3, 0
- One carbon pool by folate: 3, 0
- Peptidoglycan biosynthesis: 3, 0
- Synthesis and degradation of ketone bodies: 3, 0
- Citrate cycle (TCA cycle): 3, 0
- Fatty Acid Degradation: 3, 0
- Tryptophan metabolism: 3, 0
- Thiamine metabolism: 3, 0
- Methane metabolism: 2, 2
- Pentose and glucuronate interconversions: 2, 1
- Taurine and hypotaurine metabolism: 2, 2
- Carbon fixation in photosynthetic organisms: 2, 2
- Alternate Carbon Metabolism: 2, 1
- Glutathione metabolism: 2, 3
- Inorganic Ion Transport and Metabolism: 2, 0
- Phenylalanine metabolism: 2, 0
- Caffeine metabolism: 2, 0
- D-Glutamine and D-glutamate metabolism: 2, 0
- Phenylpropanoid biosynthesis: 2, 0
- Ascorbate and aldarate metabolism: 2, 0
- Lipid A-core biosynthesis (E. coli K-12): 2, 0
- Benzoate degradation: 2, 0
- superpathway of chorismate metabolism: 2, 0
- beta-Alanine metabolism: 2, 0
- Valine, leucine, and isoleucine metabolism: 2, 0
- (aminomethyl)phosphonate degradation: 1, 1
- Transport, Vacuolar: 1, 0
- glycerol degradation I: 1, 1
- Galactose metabolism: 1, 1
- Lipoic acid metabolism: 1, 1
- Lysine degradation: 1, 0
- Oxidoreduction of electron transfer metabolites: 1, 1
- Fructose and mannose metabolism: 1, 1
- ATP biosynthesis: 1, 5
- Glycerolipid metabolism: 1, 1
- Channel-type facilitator: 1, 2
- Nucleotide Metabolism: 1, 1
- sedoheptulose bisphosphate bypass: 1, 1
- Alanine and Aspartate Metabolism: 1, 0
- Teichoic acid biosynthesis: 1, 0
- Sulfur metabolism: 1, 0
- D-Alanine metabolism: 1, 0
- Aminobenzoate degradation: 1, 0
- Cell wall biosynthesis: 1, 0
- L-proline biosynthesis II (from arginine): 1, 0
- hydrogen oxidation II (aerobic, NAD): 1, 0
- Fatty Acid Metabolism: 1, 0
- superpathway of (Kdo)2-lipid A biosynthesis: 1, 0
- Pyridoxine Metabolism: 1, 0
- Transport, Outer Membrane: 1, 0
- Starch and sucrose metabolism: 1, 0
- Nucleotides and nucleic acids: 1, 0
- trehalose biosynthesis I: 1, 0
- superpathway of purine nucleotides de novo biosynthesis II: 1, 0
- Threonine and Lysine Metabolism: 1, 0
- superpathway of purines degradation in plants: 1, 0
- Chloroalkane and chloroalkene degradation: 1, 0
- Glyoxylate and dicarboxylate metabolism: 1, 0
- superpathway of branched chain amino acid biosynthesis: 1, 0
- Tyrosine metabolism: 1, 0
- Fatty acid synthesis: 1, 0
- Nucleotide Salvage Pathway: 1, 0
- L-malate degradation I: 1, 0
- Transport, extracellular: 1, 0
- L-lysine biosynthesis I: 1, 0
- superpathway of phospholipid biosynthesis I (bacteria): 1, 0
- Cell Envelope Biosynthesis: 1, 0
- UTP and CTP dephosphorylation II: 1, 0
- L-isoleucine degradation I: 1, 0

Biomass reaction GramNegativeBiomass auto biomass: 35.5403 H2O + 40.1102 ATP + 0.00309647 NAD + 0.00309647 NADP + 0.00309647 CoA + 0.00309647 FAD + 0.00309647 Pyridoxal phosphate + 0.00309647 S-Adenosyl-L-methionine + 0.219088 L-Glutamate + 0.00309647 Heme + 0.00309647 Mn2+ + 0.50987 Glycine + 0.00309647 Zn2+ + 0.427934 L-Alanine + 0.135407 GTP + 0.285438 L-Lysine + 0.200831 L-Aspartate + 0.00309647 GSH + 0.00309647 Sulfate + 0.246697 L-Arginine + 0.0841036 CTP + 0.219088 L-Glutamine + 0.179456 L-Serine + 0.00309647 TPP + 0.00309647 Cu2+ + 0.127801 L-Methionine + 0.0908319 UTP + 0.00309647 Ca2+ + 0.0472019 L-Tryptophan + 0.154519 L-Phenylalanine + 0.120677 L-Tyrosine + 0.0761465 L-Cysteine + 0.00309647 Tetrahydrofolate + 0.00309647 Cl- + 0.375389 L-Leucine + 0.0227543 dATP + 0.00309647 Putrescine + 0.0792636 L-Histidine + 0.184355 L-Proline + 0.200831 L-Asparagine + 0.00309647 Co2+ + 0.352233 L-Valine + 0.211073 L-Threonine + 0.00309647 Calomide + 0.00309647 10-Formyltetrahydrofolate + 0.00309647 K+ + 0.00309647 Riboflavin + 0.00929401 dGTP + 0.00309647 Mg + 0.00309647 Spermidine + 0.241799 L-Isoleucine + 0.00309647 5-Methyltetrahydrofolate + 0.00929401 dCTP + 0.0227543 TTP + 0.00309647 Siroheme + 0.0250106 Bactoprenyl diphosphate + 0.00309647 Fe2+ + 0.00309647 fe3 + 0.00309647 ACP + 0.00309647 2-Demethylmenaquinone 8 + 0.0250106 core oligosaccharide lipid A + 0.00309647 Menaquinone 8 + 0.010648 phosphatidylethanolamine dioctadecanoyl + 0.010648 Phosphatidylglycerol dioctadecanoyl + 0.00309647 Ubiquinone-8 + 0.0250106 Peptidoglycan polymer (n subunits) + 0.010648 Diisoheptadecanoylphosphatidylethanolamine + 0.010648 Dianteisoheptadecanoylphosphatidylethanolamine + 0.010648 Diisoheptadecanoylphosphatidylglycerol + 0.010648 Dianteisoheptadecanoylphosphatidylglycerol + 0.010648 Stearoylcardiolipin (B. subtilis) + 0.010648 Isoheptadecanoylcardiolipin (B. subtilis) + 0.010648 Anteisoheptadecanoylcardiolipin (B. subtilis) + Protein biosynthesis + DNA replication + RNA transcription => 40 ADP + 39.9969 Phosphate + 0.484615 PPi + 40 H+ + 0.00309647 Dimethylbenzimidazole + 0.00309647 Cobinamide + Biomass + 0.00309647 apo-ACP + 0.0250106 Peptidoglycan polymer (n-1 subunits)